agita_genomic (mishakula-group/Dechloromonas_agitata_GSM): thiamine diphosphate biosynthesis II (Bacillus)
Organism: an organism or community that the file does not name
3 reactions and 2 genes.

1. 2-methyl-4-amino-5-hydroxymethylpyrimidine-diphosphate:4-methyl-5-(2-phosphoethyl)-thiazole 2-methyl-4-aminopyridine-5-methenyltransferase, EC 2.5.1.3
   4-Methyl-5--2-phosphoethyl-thiazole-c0 + 4-Amino-2-methyl-5-diphosphomethylpyrimidine-c0 → PPi-c0 + Thiamine phosphate-c0  (cytosol)
   Genes: NZ_KI912532_1_1207246_1206620
   KEGG R03223; MetaNetX MNXR104908

2. ATP:thiamin-phosphate phosphotransferase, EC 2.7.4.16
   H+-c0 + ATP-c0 + Thiamine phosphate-c0 → TPP-c0 + ADP-c0  (cytosol)
   Genes: NZ_KI912532_1_1343973_1343002
   KEGG R00617; MetaNetX MNXR104907

3. thiamine-phosphate diphosphorylase, EC 2.5.1.3
   H+-c0 + 4-Amino-2-methyl-5-diphosphomethylpyrimidine-c0 + 2-(2-Carboxy-4-methylthiazol-5-yl)ethyl phosphate → PPi-c0 + CO2-c0 + Thiamine phosphate-c0  (cytosol)
   Genes: NZ_KI912532_1_1207246_1206620

Genes: NZ_KI912532_1_1343973_1343002, NZ_KI912532_1_1207246_1206620